Path2Models BMID000000141138: Xylene degradation
Organism: Haloquadratum walsbyi (strain DSM 16790 / HBSQ001)
2 reactions and 4 genes.
The model assigns no subsystems; reactions are grouped by the KEGG pathway of their KEGG reaction, so a group may be only a fragment of its pathway. Arrows are two-way because the pipeline did not curate directions.

1. R05247 (MNXR15981_i), EC 1.13.11.-, 1.14.12.-
   H(+) + NADH(2-) + dioxygen + p-cumate ⇌ cis-5,6-dihydroxy-4-isopropylcyclohexa-1,3-dienecarboxylate + NAD(+)  (intracellular)
   Genes: HQ_RS00640 or HQ_RS11875

2. acetaldehyde:NAD+ oxidoreductase (CoA-acetylating) (MNXR353_i), EC 1.2.1.10
   H(+) + NADH(2-) + acetyl-CoA(4-) ⇌ CoA + acetaldehyde + NAD(+)  (intracellular)
   Genes: MetaCyc_GJSR_443_MONOMER or MetaCyc_GJSR_1045_MONOMER

Genes: HQ_RS00640, HQ_RS11875, MetaCyc_GJSR_443_MONOMER, MetaCyc_GJSR_1045_MONOMER